Beta-alanine metabolism in Escherichia coli 8 0566
Subsystem of AGORA2 Escherichia coli 8 0566, a genome-scale metabolic model of Escherichia coli 8 0566, version 2.01. It holds 8 reactions and 16 genes.

- 4-Aminobutanal + Water + Nicotinamide adenine dinucleotide → 4-Aminobutanoate + 2 proton + Nicotinamide adenine dinucleotide - reduced in the cytosol. Aminobutyraldehyde Dehydrogenase (EC 1.2.1.-, 1.2.1.19, 1.2.1.3), encoded by (WP_000153502.1 or WP_000138632.1 or WP_000183980.1) or BE82_RS18945 or (BE82_RS04785 or WP_000799956.1) or BE82_RS14575.
- 4-Aminobutanal + Water + Nicotinamide adenine dinucleotide phosphate ⇌ 4-Aminobutanoate + 2 proton + Nicotinamide adenine dinucleotide phosphate - reduced in the cytosol. 4-Aminobutyraldehyde:nad[c]+ oxidoreductase (EC 1.2.1.3), encoded by WP_000153502.1 or WP_000183980.1 or WP_000138632.1.
- L-aspartate + proton → beta-alanine + Carbon dioxide in the cytosol. Aspartate 1-Decarboxylase (EC 4.1.1.11, 4.1.1.15), encoded by 1005462.3.173.peg.
- Anserine + Water ⇌ 3-Methylhistidine + beta-alanine in the cytosol. beta-Alanyl-N(pai)-methyl-L-histidine hydrolase, encoded by WP_000444561.1.
- beta-Alanopine + Water + Nicotinamide adenine dinucleotide ⇌ beta-alanine + proton + Nicotinamide adenine dinucleotide - reduced + Pyruvate in the cytosol. N-(D-1-carboxyethyl)-beta-alanine:NAD+ oxidoreductase(beta-alanine-forming), encoded by WP_000624375.1 or BE82_RS21085.
- Water + N-Acetyl-beta-alanine ⇌ Acetate + beta-alanine in the cytosol. N-Acetyl-beta-alanine amidohydrolase, encoded by BE82_RS18165 or WP_001326623.1 or WP_000271153.1.
- beta-Alanyl-CoA ⇌ proton + Ammonium + acryloyl-CoA(4-) in the cytosol. beta-Alanyl-CoA cmmonia-lyase, encoded by BE82_RS02135 or WP_001230087.1.
- beta-Aminopropion aldehyde + Water + Nicotinamide adenine dinucleotide → beta-alanine + 2 proton + Nicotinamide adenine dinucleotide - reduced in the cytosol. Beta-Aminopropion Aldehyde:NAD+ Oxidoreductase, encoded by (WP_000183980.1 or WP_000138632.1 or WP_000153502.1) or BE82_RS14575.